Organism: Homo sapiens
Category: Metabolic

## Description
A triglyceride (TG, triacylglycerol, TAG, or triacylglyceride) is an ester derived from glycerol and three fatty acids. Triglycerides are the main constituents of body fat in humans and other animals, as well as vegetable fat. They are also present in the blood to enable the bidirectional transference of adipose fat and blood glucose from the liver, and are a major component of human skin oils. (Wikipedia) De novo biosynthesis of triglycerides is also known as the phosphatidic acid pathway, and it is mainly associated with the liver and adipose tissue. All membrane-localized enzymes are coloured dark green in the image. First, dihydroxyacetone phosphate (or glycerone phosphate) from glycolysis is used by the cytosolic enzyme glycerol-3-phosphate dehydrogenase [NAD(+)] to synthesize sn-glycerol 3-phosphate. Second, the mitochondrial outer membrane enzyme glycerol-3-phosphate acyltransferase esterifies an acyl-group to the sn-1 position of sn-glycerol 3-phosphate to form 1-acyl-sn-glycerol 3-phosphate (lysophosphatidic acid or LPA). The next three steps are localized to the endoplasmic reticulum membrane. The enzyme 1-acyl-sn-glycerol-3-phosphate acyltransferase converts LPA into phosphatidic acid (1,2-diacyl-sn-glycerol 3-phosphate) by esterifying an acyl-group to the sn-2 position of the glycerol backbone. Next, magnesium-dependent phosphatidate phosphatase catalyzes the conversion of phosphatidic acid into diacylglycerol. Last, the enzyme diacylglycerol O-acyltransferase synthesizes triacylglycerol from diacylglycerol and a fatty acyl-CoA.

## Proteins
Glycerol-3-phosphate acyltransferase 1, mitochondrial (GPAM, Q9HCL2); Glycerol-3-phosphate dehydrogenase [NAD(+)], cytoplasmic (GPD1, P21695); 1-acyl-sn-glycerol-3-phosphate acyltransferase alpha (AGPAT1, Q99943); Diacylglycerol O-acyltransferase 1 (DGAT1, O75907); Phosphatidate phosphatase LPIN1 (LPIN1, Q14693)

## Metabolites
Adrenoyl-CoA; Coenzyme A; DG(18:3(6Z,9Z,12Z)/20:1(11Z)/0:0); Dihydroxyacetone phosphate; Glycerol 3-phosphate; Gondoyl-CoA; Hydrogen Ion; LPA(18:3(6Z,9Z,12Z)/0:0); NAD; NADH; PA(18:3(6Z,9Z,12Z)/20:1(11Z)); Phosphate; TG(18:3(6Z,9Z,12Z)/20:1(11Z)/22:4(7Z,10Z,13Z,16Z)); Water; gamma-Linolenoyl-CoA

## Reactions and transport
1. NADH + Dihydroxyacetone phosphate + Hydrogen Ion => NAD + Glycerol 3-phosphate; catalysed by Glycerol-3-phosphate dehydrogenase [NAD(+)], cytoplasmic (GPD1)
2. gamma-Linolenoyl-CoA + Glycerol 3-phosphate => Coenzyme A + LPA(18:3(6Z,9Z,12Z)/0:0); catalysed by Glycerol-3-phosphate acyltransferase 1, mitochondrial (GPAM)
3. Gondoyl-CoA + LPA(18:3(6Z,9Z,12Z)/0:0) => Coenzyme A + PA(18:3(6Z,9Z,12Z)/20:1(11Z)); catalysed by 1-acyl-sn-glycerol-3-phosphate acyltransferase alpha (AGPAT1)
4. Water + PA(18:3(6Z,9Z,12Z)/20:1(11Z)) => DG(18:3(6Z,9Z,12Z)/20:1(11Z)/0:0) + Phosphate; catalysed by Phosphatidate phosphatase LPIN1 (LPIN1)
5. DG(18:3(6Z,9Z,12Z)/20:1(11Z)/0:0) + Adrenoyl-CoA => Coenzyme A + TG(18:3(6Z,9Z,12Z)/20:1(11Z)/22:4(7Z,10Z,13Z,16Z)); catalysed by Diacylglycerol O-acyltransferase 1 (DGAT1)

## Linked pathways
Glycolysis via Dihydroxyacetone phosphate

## References
PMID 18238778, PMID 21873652, PMID 16214399, PMID 8944226, PMID 24549054, PMID 7772607, PMID 14702039, PMID 17974005

Pathway: De Novo Triacylglycerol Biosynthesis TG(18:3(6Z,9Z,12Z)/20:1(11Z)/22:4(7Z,10Z,13Z,16Z)) (SMP0024548, PW025423)